One subsystem of AGORA2 Escherichia coli KTE59, a genome-scale metabolic model of Escherichia coli KTE59, version 2.01: 24 reactions and 48 genes.

reaction | equation | compartment | EC | gene rule | PMID
O3-Acetyl-L-serine acetate-lyase (adding 3,4-dihydroxypyridin-1-yl) | 3,4-Dihydroxypyridine + O-Acetyl-L-serine <-> 3-(3,4-Dihydroxypyridin-1-yl)-L-alanine + Acetate + 2 proton | cytosol | - | A1SQ_RS05985 or WP_000066003.1 | -
aspartate kinase, irreversible | L-aspartate + ATP -> 4-Phospho-L-aspartate + ADP | cytosol | - | 1182666.3.24.peg or 1182666.3.4980.peg or 1182666.3.572.peg | -
aspartate-semialdehyde dehydrogenase | L-Aspartate 4-semialdehyde + Nicotinamide adenine dinucleotide phosphate + hydrogenphosphate <-> 4-Phospho-L-aspartate + proton + Nicotinamide adenine dinucleotide phosphate - reduced | cytosol | 1.2.1.11 | 1182666.3.4286_2.peg | -
Choline sulfate sulfohydrolase | Choline sulfate + Water -> Choline + proton + sulfate | cytosol | 3.1.6.6 | A1SQ_RS0125310 or A1SQ_RS27515 | -
choline dehydrogenase | Choline + Nicotinamide adenine dinucleotide -> betaine aldehyde + proton + Nicotinamide adenine dinucleotide - reduced | cytosol | 1.1.1.-, 1.1.1.1 | A1SQ_RS19625 or (A1SQ_RS02815 or A1SQ_RS17680 or A1SQ_RS00695 or WP_000061766.1 or A1SQ_RS14810 or WP_000737377.1 or A1SQ_RS19535 or WP_000645197.1 or WP_000234743.1 or A1SQ_RS13690 or WP_000135343.1 or WP_001058819.1 or A1SQ_RS21910) | -
betaine-aldehyde dehydrogenase | betaine aldehyde + Water + Nicotinamide adenine dinucleotide -> glycine betaine + 2 proton + Nicotinamide adenine dinucleotide - reduced | cytosol | 1.2.1.8 | A1SQ_RS19620 | -
betaine-aldehyde dehydrogenase | betaine aldehyde + Water + Nicotinamide adenine dinucleotide phosphate -> glycine betaine + 2 proton + Nicotinamide adenine dinucleotide phosphate - reduced | cytosol | 1.2.1.8 | A1SQ_RS19620 | -
homoserine dehydrogenase (NADH) | L-homoserine + Nicotinamide adenine dinucleotide <-> L-Aspartate 4-semialdehyde + proton + Nicotinamide adenine dinucleotide - reduced | cytosol | 1.1.1.3 | 1182666.3.4980_1.peg or 1182666.3.572_1.peg | -
homoserine dehydrogenase (NADPH) | L-homoserine + Nicotinamide adenine dinucleotide phosphate <-> L-Aspartate 4-semialdehyde + proton + Nicotinamide adenine dinucleotide phosphate - reduced | cytosol | 1.1.1.3 | 1182666.3.4980.peg or 1182666.3.572.peg | -
homoserine kinase | ATP + L-homoserine -> ADP + proton + O-phosphonato-L-homoserine(2-) | cytosol | 2.7.1.39 | 1182666.3.573_6.peg | -
Threonine Synthase | Water + O-phosphonato-L-homoserine(2-) -> hydrogenphosphate + L-threonine | cytosol | 4.2.3.1 | 1182666.3.574.peg | -
Threonine aldolase | L-threonine -> Acetaldehyde + Glycine | cytosol | - | 1182666.3.1469.peg | -
glycine-cleavage complex | Glycine + proton + Lipoylprotein -> S-Aminomethyldihydrolipoylprotein + Carbon dioxide | cytosol | 1.4.4.2 | A1SQ_RS06610 | -
glycine cleavage complex | S-Aminomethyldihydrolipoylprotein + 5,6,7,8-Tetrahydrofolate -> Dihydrolipolprotein + 5,10-Methylenetetrahydrofolate + Ammonium | cytosol | 2.1.2.10 | (A1SQ_RS06600 and A1SQ_RS06605) or (WP_001028626.1 or A1SQ_RS08760) | -
glycine-cleavage complex | Dihydrolipolprotein + Nicotinamide adenine dinucleotide -> proton + Lipoylprotein + Nicotinamide adenine dinucleotide - reduced | cytosol | 1.8.1.4 | A1SQ_RS20540 or (A1SQ_RS06605 and A1SQ_RS06610) or (unknown gene and A1SQ_RS06605 and unknown gene) | -
Glycine Hydroxymethyltransferase, Reversible | L-serine + 5,6,7,8-Tetrahydrofolate <-> Glycine + Water + 5,10-Methylenetetrahydrofolate | cytosol | 2.1.2.1 | 1182666.3.3245.peg | -
glycine C-acetyltransferase | Acetyl-CoA + Glycine <-> L-2-amino-3-oxobutanoic acid + Coenzyme A | cytosol | 2.3.1.29 | 1182666.3.3823_5.peg or 1182666.3.4484_4.peg | -
L-threonine dehydrogenase | Nicotinamide adenine dinucleotide + L-threonine -> L-2-amino-3-oxobutanoic acid + proton + Nicotinamide adenine dinucleotide - reduced | cytosol | 1.1.1.103 | 1182666.3.4483.peg | -
L-Threonine Deaminase | L-threonine -> 2-Oxobutanoate + Ammonium | cytosol | 4.3.1.19 | 1182666.3.3973_2.peg or 1182666.3.4793_3.peg | -
O-carbamoyl-L-serine ammonia-lyase (decarboxylating; pyruvate-forming) | Water + proton + O-Carbamoyl-L-serine <-> Carbon dioxide + 2 Ammonium + Pyruvate | cytosol | - | WP_000626404.1 | -
3-Phospho-D-glycerateNAD+ 2-oxidoreductase | 3-Phospho-D-glycerate + Nicotinamide adenine dinucleotide <-> 3-phosphonatooxypyruvate(3-) + proton + Nicotinamide adenine dinucleotide - reduced | cytosol | 1.1.1.95 | 1182666.3.1637.peg or 1182666.3.3571.peg or 1182666.3.4317.peg | -
Phosphoserine Transaminase | 3-phosphonatooxypyruvate(3-) + L-glutamate -> 2-Oxoglutarate + O-Phospho-L-serine | cytosol | 2.6.1.52 | 1182666.3.1530_2.peg | -
Phosphoserine Phosphatase (L-Serine) | Water + O-Phospho-L-serine -> hydrogenphosphate + L-serine | cytosol | 3.1.3.3 | 1182666.3.555_4.peg | -
d_Serine deaminase | D-serine -> Ammonium + Pyruvate | cytosol | 4.3.1.18 | WP_000426389.1 or A1SQ_RS09305 | -

Subsystem: Glycine, serine, alanine, and threonine metabolism